Glycerolipid metabolism - Bordetella bronchiseptica MO149
KEGG pathway bbm00561
Organism: Bordetella bronchiseptica MO149 (Prokaryotes > Bacteria > Betaproteobacteria > Bordetella)
The steps and any description are KEGG's general ones. This genome's genes are matched to them by orthology.
Class: Metabolism > Lipid metabolism

## Reactions
  1-Acyl-sn-glycerol 3-phosphate => Phosphatidate. Phosphatidate + CoA <=> 1-Acyl-sn-glycerol 3-phosphate + Acyl-CoA (R02241, EC 2.3.1.51). Catalysed by 1-acyl-sn-glycerol-3-phosphate acyltransferase: BN115_3781, BN115_4077.
  Glycerol => sn-Glycerol 3-phosphate. ATP + Glycerol <=> ADP + sn-Glycerol 3-phosphate (R00847, EC 2.7.1.30). Catalysed by glycerol kinase: glpK (BN115_4118).
  Acyl phosphate + sn-Glycerol 3-phosphate => 1-Acyl-sn-glycerol 3-phosphate. Acyl phosphate + sn-Glycerol 3-phosphate <=> 1-Acyl-sn-glycerol 3-phosphate + Orthophosphate (R12241, EC 2.3.1.275). Catalysed by acyl phosphate:glycerol-3-phosphate acyltransferase: BN115_2127.
  1,2-Diacyl-sn-glycerol => Phosphatidate. ATP + 1,2-Diacyl-sn-glycerol <=> ADP + Phosphatidate (R02240, EC 2.7.1.107). Catalysed by diacylglycerol kinase (ATP): dgkA (BN115_0918).
  1,2-Diacyl-sn-glycerol => 1,2-Diacyl-3-alpha-D-glucosyl-sn-glycerol. UDP-glucose + 1,2-Diacyl-sn-glycerol <=> UDP + 1,2-Diacyl-3-alpha-D-glucosyl-sn-glycerol (R10850, EC 2.4.1.337). Catalysed by 1,2-diacylglycerol 3-alpha-glucosyltransferase/glucuronosyltransferase: BN115_0185.
  D-Glyceraldehyde <=> D-Glycerate. D-Glyceraldehyde + NAD+ + H2O <=> D-Glycerate + NADH + H+ (R01752, EC 1.2.1.3). Catalysed by aldehyde dehydrogenase (NAD+): BN115_4622, BN115_0718.
  D-Glycerate => 2-Phospho-D-glycerate. D-Glycerate + ATP <=> 2-Phospho-D-glycerate + ADP (R08572, EC 2.7.1.165). Catalysed by glycerate 2-kinase: garK (BN115_3788).
  Acyl-[acyl-carrier protein] => Acyl phosphate. Acyl-[acyl-carrier protein] + Orthophosphate <=> Acyl phosphate + Acyl-carrier protein (R12240, EC 2.3.1.274). Catalysed by phosphate acyltransferase: BN115_3431.
